Pathway: Biosynthesis of secondary metabolites - Rhinopithecus roxellana (golden snub-nosed monkey) (part 1 of 3)
KEGG pathway rro01110
Organism: Rhinopithecus roxellana (golden snub-nosed monkey) (Eukaryotes > Animals > Mammals > Primates)
Derived from the reference map by orthology, which does not show that the pathway is active here.
Class: Pathway map

Heme biosynthesis, animals and fungi, glycine => heme (module M00868, complete in this genome)
1. Glycine <=> 5-Aminolevulinate. Succinyl-CoA + Glycine <=> 5-Aminolevulinate + CoA + CO2 (R00830, EC 2.3.1.37). Catalysed by 5-aminolevulinate synthase: ALAS2 (104657177), ALAS1 (104663715).
2. 5-Aminolevulinate <=> Porphobilinogen. 2 5-Aminolevulinate <=> Porphobilinogen + 2 H2O (R00036, EC 4.2.1.24). Catalysed by porphobilinogen synthase: ALAD (104667873).
3. Porphobilinogen <=> Hydroxymethylbilane. 4 Porphobilinogen + H2O <=> Hydroxymethylbilane + 4 Ammonia (R00084, EC 2.5.1.61). Catalysed by hydroxymethylbilane synthase: HMBS (104657205).
4. Hydroxymethylbilane <=> Uroporphyrinogen III. Hydroxymethylbilane <=> Uroporphyrinogen III + H2O (R03165, EC 4.2.1.75). Catalysed by uroporphyrinogen-III synthase: UROS (104657867).
5. Uroporphyrinogen III <=> Coproporphyrinogen III. Uroporphyrinogen III <=> Coproporphyrinogen III + 4 CO2 (R03197, EC 4.1.1.37). Catalysed by uroporphyrinogen decarboxylase: UROD (104678250).
6. Coproporphyrinogen III <=> Protoporphyrinogen IX. Coproporphyrinogen III + Oxygen <=> Protoporphyrinogen IX + 2 CO2 + 2 H2O (R03220, EC 1.3.3.3). Catalysed by coproporphyrinogen III oxidase: CPOX (104654528).
7. Protoporphyrinogen IX <=> Protoporphyrin. Protoporphyrinogen IX + 3 Oxygen <=> Protoporphyrin + 3 Hydrogen peroxide (R03222, EC 1.3.3.4). Catalysed by protoporphyrinogen/coproporphyrinogen III oxidase: PPOX (104665339).
8. Protoporphyrin <=> Heme. Protoporphyrin + Fe2+ <=> Heme + 2 H+ (R00310, EC 4.98.1.1). Catalysed by protoporphyrin/coproporphyrin ferrochelatase: FECH (104671252).

C5 isoprenoid biosynthesis, mevalonate pathway (module M00095, complete in this genome)
1. Acetyl-CoA <=> Acetoacetyl-CoA. 2 Acetyl-CoA <=> CoA + Acetoacetyl-CoA (R00238, EC 2.3.1.16, 2.3.1.9). Catalysed by acetyl-CoA C-acetyltransferase: ACAT1 (104660484), ACAT2 (104666422); acetyl-CoA acyltransferase 2: ACAA2 (104656838); acetyl-CoA acyltransferase: HADHB (104677890); acetyl-CoA acyltransferase 1: ACAA1 (104657451).
2. Acetoacetyl-CoA + Acetyl-CoA <=> (S)-3-Hydroxy-3-methylglutaryl-CoA. (S)-3-Hydroxy-3-methylglutaryl-CoA + CoA <=> Acetyl-CoA + H2O + Acetoacetyl-CoA (R01978, EC 2.3.3.10). Catalysed by hydroxymethylglutaryl-CoA synthase: HMGCS2 (104654611), HMGCS1 (104662175).
3. (S)-3-Hydroxy-3-methylglutaryl-CoA <=> (R)-Mevalonate. (R)-Mevalonate + CoA + 2 NADP+ <=> (S)-3-Hydroxy-3-methylglutaryl-CoA + 2 NADPH + 2 H+ (R02082, EC 1.1.1.34). Catalysed by hydroxymethylglutaryl-CoA reductase (NADPH): HMGCR (104653755), 115895907, 115896021, 115896068.
4. (R)-Mevalonate <=> (R)-5-Phosphomevalonate. ATP + (R)-Mevalonate <=> ADP + (R)-5-Phosphomevalonate (R02245, EC 2.7.1.36). Catalysed by mevalonate kinase: MVK (104674991).
5. (R)-5-Phosphomevalonate <=> (R)-5-Diphosphomevalonate. ATP + (R)-5-Phosphomevalonate <=> ADP + (R)-5-Diphosphomevalonate (R03245, EC 2.7.4.2). Catalysed by phosphomevalonate kinase: PMVK (104663487).
6. (R)-5-Diphosphomevalonate <=> Isopentenyl diphosphate. ATP + (R)-5-Diphosphomevalonate <=> ADP + Orthophosphate + Isopentenyl diphosphate + CO2 (R01121, EC 4.1.1.33). Catalysed by diphosphomevalonate decarboxylase: MVD (104655985).
7. Isopentenyl diphosphate <=> Dimethylallyl diphosphate (R01123, EC 5.3.3.2). Catalysed by isopentenyl-diphosphate Delta-isomerase: IDI1 (104661413), IDI2 (104661559).

C10-C20 isoprenoid biosynthesis, non-plant eukaryotes (module M00367, complete in this genome)
1. Dimethylallyl diphosphate + Isopentenyl diphosphate <=> Geranyl diphosphate. Dimethylallyl diphosphate + Isopentenyl diphosphate <=> Diphosphate + Geranyl diphosphate (R01658, EC 2.5.1.1). Catalysed by farnesyl diphosphate synthase: FDPS (104659589); geranylgeranyl diphosphate synthase, type III: GGPS1 (104679169).
2. Geranyl diphosphate + Isopentenyl diphosphate <=> trans,trans-Farnesyl diphosphate. Geranyl diphosphate + Isopentenyl diphosphate <=> Diphosphate + trans,trans-Farnesyl diphosphate (R02003, EC 2.5.1.10). Catalysed by farnesyl diphosphate synthase: FDPS; geranylgeranyl diphosphate synthase, type III: GGPS1.
3. trans,trans-Farnesyl diphosphate + Isopentenyl diphosphate <=> Geranylgeranyl diphosphate. trans,trans-Farnesyl diphosphate + Isopentenyl diphosphate <=> Diphosphate + Geranylgeranyl diphosphate (R02061, EC 2.5.1.29). Catalysed by geranylgeranyl diphosphate synthase, type III: GGPS1.

Ergocalciferol biosynthesis, FPP => ergosterol/ergocalciferol (module M00102, partly present)
1. trans,trans-Farnesyl diphosphate <=> Presqualene diphosphate. 2 trans,trans-Farnesyl diphosphate <=> Diphosphate + Presqualene diphosphate (R00702, EC 2.5.1.21). Catalysed by farnesyl-diphosphate farnesyltransferase: FDFT1 (104679113).
2. Presqualene diphosphate <=> Squalene. Presqualene diphosphate + NADPH + H+ <=> Diphosphate + Squalene + NADP+ (R02872, EC 2.5.1.21). Catalysed by farnesyl-diphosphate farnesyltransferase: FDFT1.
3. Squalene <=> (S)-2,3-Epoxysqualene. Squalene + Oxygen + [Reduced NADPH---hemoprotein reductase] <=> (S)-2,3-Epoxysqualene + [Oxidized NADPH---hemoprotein reductase] + H2O (R02874, EC 1.14.14.17). Catalysed by squalene monooxygenase: SQLE (104662802).
4. (S)-2,3-Epoxysqualene <=> Lanosterol (R03199, EC 5.4.99.7). Catalysed by lanosterol synthase: LSS (104667600).
5. Lanosterol <=> 4,4-Dimethyl-5alpha-cholesta-8,14,24-trien-3beta-ol. Lanosterol + 3 [Reduced NADPH---hemoprotein reductase] + 3 Oxygen <=> 4,4-Dimethyl-5alpha-cholesta-8,14,24-trien-3beta-ol + Formate + 3 [Oxidized NADPH---hemoprotein reductase] + 4 H2O (R05640, EC 1.14.14.154). Catalysed by sterol 14alpha-demethylase: 104654375.
6. 4,4-Dimethyl-5alpha-cholesta-8,14,24-trien-3beta-ol <=> 14-Demethyllanosterol. 14-Demethyllanosterol + NADP+ <=> 4,4-Dimethyl-5alpha-cholesta-8,14,24-trien-3beta-ol + NADPH + H+ (R05639, EC 1.3.1.70). Catalysed by Delta14-sterol reductase: TM7SF2 (104662828); Delta14-sterol reductase (lamin-B receptor): LBR (104668573).
7. 14-Demethyllanosterol <=> 4alpha-Methylzymosterol-4-carboxylate. 14-Demethyllanosterol + 6 Ferrocytochrome b5 + 3 Oxygen + 6 H+ <=> 4alpha-Methylzymosterol-4-carboxylate + 6 Ferricytochrome b5 + 4 H2O (R07509, EC 1.14.18.9). Catalysed by methylsterol monooxygenase: MSMO1 (104663423).
8. 4alpha-Methylzymosterol-4-carboxylate <=> 3-Keto-4-methylzymosterol. 4alpha-Methylzymosterol-4-carboxylate + NADP+ <=> 3-Keto-4-methylzymosterol + NADPH + H+ + CO2 (R07494, EC 1.1.1.170). Catalysed by sterol-4alpha-carboxylate 3-dehydrogenase (decarboxylating): NSDHL (104654022).
9. 3-Keto-4-methylzymosterol <=> 4alpha-Methylzymosterol. 3-Keto-4-methylzymosterol + NADPH + H+ <=> 4alpha-Methylzymosterol + NADP+ (R07495, EC 1.1.1.270). Catalysed by 17beta-estradiol 17-dehydrogenase / 3beta-hydroxysteroid 3-dehydrogenase: HSD17B7 (104656967).
10. 4alpha-Methylzymosterol <=> 4alpha-Carboxy-5alpha-cholesta-8,24-dien-3beta-ol. 4alpha-Methylzymosterol + 6 Ferrocytochrome b5 + 3 Oxygen + 6 H+ <=> 4alpha-Carboxy-5alpha-cholesta-8,24-dien-3beta-ol + 6 Ferricytochrome b5 + 4 H2O (R12403, EC 1.14.18.9). Catalysed by methylsterol monooxygenase: MSMO1.
11. 4alpha-Carboxy-5alpha-cholesta-8,24-dien-3beta-ol <=> Zymosterone. 4alpha-Carboxy-5alpha-cholesta-8,24-dien-3beta-ol + NADP+ <=> Zymosterone + NADPH + H+ + CO2 (R12404, EC 1.1.1.170). Catalysed by sterol-4alpha-carboxylate 3-dehydrogenase (decarboxylating): NSDHL.
12. Zymosterone <=> Zymosterol. Zymosterone + NADPH + H+ <=> Zymosterol + NADP+ (R12405, EC 1.1.1.270). Catalysed by 17beta-estradiol 17-dehydrogenase / 3beta-hydroxysteroid 3-dehydrogenase: HSD17B7.
13. Zymosterol <=> Fecosterol. Reaction R04427. No gene is listed for this step.
14. Fecosterol => Episterol. Reaction R07497. No gene is listed for this step.
15. Episterol <=> 5-Dehydroepisterol. Episterol + 2 Ferrocytochrome b5 + Oxygen + 2 H+ <=> 5-Dehydroepisterol + 2 Ferricytochrome b5 + 2 H2O (R07491, EC 1.14.19.20). Catalysed by Delta7-sterol 5-desaturase: SC5D (104657234).
16. 5-Dehydroepisterol <=> Ergosta-5,7,22,24(28)-tetraen-3beta-ol. Reaction R07506. No gene is listed for this step.
17. Ergosta-5,7,22,24(28)-tetraen-3beta-ol <=> Ergosterol. Reaction R05641. No gene is listed for this step.
18. Ergosterol => Vitamin D2. Ergosterol + hn <=> Vitamin D2 (R03677). Non-enzymatic.

Photorespiration (module M00532, partly present)
1. D-Ribulose 1,5-bisphosphate <=> 2-Phosphoglycolate + 3-Phospho-D-glycerate. Reaction R03140. No gene is listed for this step.
2. 2-Phosphoglycolate <=> Glycolate. 2-Phosphoglycolate + H2O <=> Glycolate + Orthophosphate (R01334, EC 3.1.3.18). Catalysed by phosphoglycolate phosphatase: PGP (104681545).
3. Glycolate + Oxygen <=> Glyoxylate + Hydrogen peroxide (R00475, EC 1.1.3.15). Catalysed by (S)-2-hydroxy-acid oxidase: HAO2 (104654598), HAO1 (104681479).
4. Hydrogen peroxide <=> Oxygen. 2 Hydrogen peroxide <=> Oxygen + 2 H2O (R00009, EC 1.11.1.6). Catalysed by catalase: CAT (104658349).
5. From the product of step 3: Glyoxylate + L-Glutamate <=> 2-Oxoglutarate + Glycine. Glycine + 2-Oxoglutarate <=> Glyoxylate + L-Glutamate (R00372, EC 2.6.1.44). Catalysed by alanine-glyoxylate transaminase / (R)-3-amino-2-methylpropionate-pyruvate transaminase: AGXT2 (104678746); alanine-glyoxylate transaminase / serine-glyoxylate transaminase / serine-pyruvate transaminase: AGXT (104673090).
Alternative to step 5: Glyoxylate => Glycine. L-Alanine + Glyoxylate <=> Pyruvate + Glycine (R00369, EC 2.6.1.44). Catalysed by alanine-glyoxylate transaminase / (R)-3-amino-2-methylpropionate-pyruvate transaminase: AGXT2; alanine-glyoxylate transaminase / serine-glyoxylate transaminase / serine-pyruvate transaminase: AGXT.
6. Glycine <=> L-Serine. 5,10-Methylenetetrahydrofolate + Glycine + H2O <=> Tetrahydrofolate + L-Serine (R00945, EC 2.1.2.1). Catalysed by glycine hydroxymethyltransferase: SHMT1 (104665842), SHMT2 (104682370).
7. L-Serine + Glyoxylate <=> Hydroxypyruvate + Glycine (R00588, EC 2.6.1.45). Catalysed by alanine-glyoxylate transaminase / serine-glyoxylate transaminase / serine-pyruvate transaminase: AGXT.
8. Hydroxypyruvate <=> D-Glycerate. D-Glycerate + NAD+ <=> Hydroxypyruvate + NADH + H+ (R01388, EC 1.1.1.81). Catalysed by glyoxylate/hydroxypyruvate reductase: GRHPR (104667514). Alternatively: D-Glycerate + NADP+ <=> Hydroxypyruvate + NADPH + H+ (R01392, EC 1.1.1.79, 1.1.1.81). Catalysed by glyoxylate/hydroxypyruvate reductase: GRHPR.
9. D-Glycerate <=> 3-Phospho-D-glycerate. Reaction R01514. No gene is listed for this step.
10. From the product of step 7: Glycine <=> Ammonia. Glycine + Tetrahydrofolate + NAD+ <=> 5,10-Methylenetetrahydrofolate + Ammonia + CO2 + NADH + H+ (R01221, EC 1.4.1.27). Catalysed by glycine cleavage system P protein (glycine dehydrogenase): 104657668; dihydrolipoyl dehydrogenase: DLD (104677414); glycine cleavage system T protein (aminomethyltransferase): AMT (104667355); glycine cleavage system H protein: GCSH (104671642), 104675921, 104678448.

Ornithine-ammonia cycle (module M00978, partly present)
1. Ammonia <=> L-Glutamine. ATP + L-Glutamate + Ammonia <=> ADP + Orthophosphate + L-Glutamine (R00253, EC 6.3.1.2). Catalysed by glutamine synthetase: GLUL (104666784).
2. L-Glutamine <=> Carbamoyl phosphate. 2 ATP + L-Glutamine + HCO3- + H2O <=> 2 ADP + Orthophosphate + L-Glutamate + Carbamoyl phosphate (R00575, EC 6.3.5.5). Catalysed by carbamoyl-phosphate synthase / aspartate carbamoyltransferase / dihydroorotase: CAD (104668500).
3. Carbamoyl phosphate <=> L-Citrulline. Carbamoyl phosphate + L-Ornithine <=> Orthophosphate + L-Citrulline (R01398, EC 2.1.3.3). Catalysed by ornithine carbamoyltransferase: OTC (104671813).
4. L-Citrulline <=> N-(L-Arginino)succinate. ATP + L-Citrulline + L-Aspartate <=> AMP + Diphosphate + N-(L-Arginino)succinate (R01954, EC 6.3.4.5). Catalysed by argininosuccinate synthase: ASS1 (104660548), 104665044.
5. N-(L-Arginino)succinate <=> L-Arginine. N-(L-Arginino)succinate <=> Fumarate + L-Arginine (R01086, EC 4.3.2.1). Catalysed by argininosuccinate lyase: ASL (104674098).
6. L-Arginine <=> CO2 + Ammonia. Reaction R13308. No gene is listed for this step.

Glyoxylate cycle (module M00012, partly present)
1. Acetyl-CoA + Oxaloacetate <=> Citrate. Citrate + CoA <=> Acetyl-CoA + H2O + Oxaloacetate (R00351, EC 2.3.3.1). Catalysed by citrate synthase: CS (104673680).
2. Citrate <=> cis-Aconitate. Citrate <=> cis-Aconitate + H2O (R01325, EC 4.2.1.3). Catalysed by aconitate hydratase: ACO1 (104655061), ACO2 (104672226).
3. cis-Aconitate <=> Isocitrate. Isocitrate <=> cis-Aconitate + H2O (R01900, EC 4.2.1.3). Catalysed by aconitate hydratase: ACO1, ACO2.
4. Isocitrate <=> Glyoxylate. Reaction R00479. No gene is listed for this step.
5. Acetyl-CoA + Glyoxylate => (S)-Malate. Reaction R00472 or R00473 then R10612. No gene is listed for this step.
6. (S)-Malate <=> Oxaloacetate. (S)-Malate + NAD+ <=> Oxaloacetate + NADH + H+ (R00342, EC 1.1.1.37). Catalysed by malate dehydrogenase: MDH1 (104669214); malate dehydrogenase: 104663627, MDH2 (104681214).

Further reactions
Obtusifoliol <=> 4alpha-Methyl-5alpha-ergosta-8,14,24(28)-trien-3beta-ol. Obtusifoliol + 3 [Reduced NADPH---hemoprotein reductase] + 3 Oxygen <=> 4alpha-Methyl-5alpha-ergosta-8,14,24(28)-trien-3beta-ol + Formate + 3 [Oxidized NADPH---hemoprotein reductase] + 4 H2O (R05731, EC 1.14.14.154). Catalysed by sterol 14alpha-demethylase: 104654375.
4alpha-Methyl-5alpha-ergosta-8,14,24(28)-trien-3beta-ol <=> 4alpha-Methylfecosterol. 4alpha-Methyl-5alpha-ergosta-8,14,24(28)-trien-3beta-ol + NADPH + H+ <=> 4alpha-Methylfecosterol + NADP+ (R07483, EC 1.3.1.70). Catalysed by Delta14-sterol reductase: TM7SF2.
4alpha-Methylfecosterol <=> 24-Methylenelophenol (R07484, EC 5.3.3.5). Catalysed by cholestenol Delta-isomerase: EBP (104660666).
Delta7-Avenasterol <=> 5-Dehydroavenasterol. Delta7-Avenasterol + 2 Ferrocytochrome b5 + Oxygen + 2 H+ <=> 5-Dehydroavenasterol + 2 Ferricytochrome b5 + 2 H2O (R07486, EC 1.14.19.20). Catalysed by Delta7-sterol 5-desaturase: SC5D.
5-Dehydroavenasterol <=> Isofucosterol (R07487, EC 1.3.1.21). Catalysed by 7-dehydrocholesterol reductase: DHCR7 (104677122).
Isofucosterol <=> beta-Sitosterol. Isofucosterol + NADPH + H+ <=> beta-Sitosterol + NADP+ (R07488, EC 1.3.1.-). Catalysed by Delta24-sterol reductase: DHCR24 (104669609).
5-Dehydroepisterol <=> 24-Methylenecholesterol (R07492, EC 1.3.1.21). Catalysed by 7-dehydrocholesterol reductase: DHCR7.
24-Methylenecholesterol <=> Campesterol. 24-Methylenecholesterol + NADPH + H+ <=> Campesterol + NADP+ (R07493, EC 1.3.1.-). Catalysed by Delta24-sterol reductase: DHCR24.
OPC8-CoA <=> trans-2-Enoyl-OPC8-CoA. OPC8-CoA + FAD <=> trans-2-Enoyl-OPC8-CoA + FADH2 (R07888, EC 1.3.3.6). Catalysed by acyl-CoA oxidase: ACOX3 (104678969), ACOX1 (104681285).
3-Oxo-OPC8-CoA <=> OPC6-CoA. OPC6-CoA + Acetyl-CoA <=> CoA + 3-Oxo-OPC8-CoA (R07891, EC 2.3.1.16). Catalysed by acetyl-CoA acyltransferase 1: ACAA1.
OPC6-CoA <=> trans-2-Enoyl-OPC6-CoA. OPC6-CoA + FAD <=> trans-2-Enoyl-OPC6-CoA + FADH2 (R07892, EC 1.3.3.6). Catalysed by acyl-CoA oxidase: ACOX3, ACOX1.
3-Oxo-OPC6-CoA <=> OPC4-CoA. OPC4-CoA + Acetyl-CoA <=> CoA + 3-Oxo-OPC6-CoA (R07895, EC 2.3.1.16). Catalysed by acetyl-CoA acyltransferase 1: ACAA1.
OPC4-CoA <=> trans-2-Enoyl-OPC4-CoA. OPC4-CoA + FAD <=> trans-2-Enoyl-OPC4-CoA + FADH2 (R07896, EC 1.3.3.6). Catalysed by acyl-CoA oxidase: ACOX3, ACOX1.
3-Oxo-OPC4-CoA <=> (+)-7-Isojasmonic acid CoA. (+)-7-Isojasmonic acid CoA + Acetyl-CoA <=> CoA + 3-Oxo-OPC4-CoA (R07899, EC 2.3.1.16). Catalysed by acetyl-CoA acyltransferase 1: ACAA1.
3-Methyl-2-oxobutanoic acid <=> L-Valine. L-Valine + 2-Oxoglutarate <=> 3-Methyl-2-oxobutanoic acid + L-Glutamate (R01214, EC 2.6.1.42). Catalysed by branched-chain amino acid aminotransferase: BCAT2 (104666548), BCAT1 (104671826).
(S)-3-Methyl-2-oxopentanoic acid <=> L-Isoleucine. L-Isoleucine + 2-Oxoglutarate <=> (S)-3-Methyl-2-oxopentanoic acid + L-Glutamate (R02199, EC 2.6.1.42). Catalysed by branched-chain amino acid aminotransferase: BCAT2, BCAT1.
L-Glutamate <=> L-Glutamyl-tRNA(Glu). tRNA(Glu) + L-Glutamate + ATP <=> L-Glutamyl-tRNA(Glu) + Diphosphate + AMP (R05578, EC 6.1.1.17). Catalysed by glutamyl-tRNA synthetase: EARS2 (104658246); bifunctional glutamyl/prolyl-tRNA synthetase: EPRS1 (104666087).
Riboflavin <=> FMN. ATP + Riboflavin <=> ADP + FMN (R00549, EC 2.7.1.26). Catalysed by riboflavin kinase: RFK (104682178).
FMN <=> FAD. ATP + FMN <=> Diphosphate + FAD (R00161, EC 2.7.7.2). Catalysed by FAD synthetase: FLAD1 (104663481).
4-Hydroxybenzoate + all-trans-Polyprenyl diphosphate <=> 4-Hydroxy-3-polyprenylbenzoate. all-trans-Polyprenyl diphosphate + 4-Hydroxybenzoate <=> 4-Hydroxy-3-polyprenylbenzoate + Diphosphate (R05000, EC 2.5.1.39). Catalysed by 4-hydroxybenzoate polyprenyltransferase: COQ2 (104658832).
2-Methoxy-6-all-trans-polyprenyl-1,4-benzoquinol <=> 5-Methoxy-2-methyl-3-(all-trans-polyprenyl)benzene-1,4-diol. S-Adenosyl-L-methionine + 2-Methoxy-6-all-trans-polyprenyl-1,4-benzoquinol <=> S-Adenosyl-L-homocysteine + 5-Methoxy-2-methyl-3-(all-trans-polyprenyl)benzene-1,4-diol (R09737, EC 2.1.1.201). Catalysed by 2-methoxy-6-polyprenyl-1,4-benzoquinol methylase: COQ5 (104666257).
5-Methoxy-2-methyl-3-(all-trans-polyprenyl)benzene-1,4-diol <=> 3-Demethylubiquinol. 5-Methoxy-2-methyl-3-(all-trans-polyprenyl)benzene-1,4-diol + Reduced acceptor + Oxygen <=> 3-Demethylubiquinol + Acceptor + H2O (R12067, EC 1.14.99.60). Catalysed by 3-demethoxyubiquinol 3-hydroxylase: COQ7 (104665345).
D-Fructose 6-phosphate <=> D-Mannose 6-phosphate. D-Mannose 6-phosphate <=> D-Fructose 6-phosphate (R00772, EC 5.3.1.8). Catalysed by mannose-6-phosphate isomerase: MPI (104672158).
D-Mannose 6-phosphate <=> D-Mannose 1-phosphate (R01818, EC 5.4.2.8). Catalysed by phosphomannomutase: PMM1 (104671944), PMM2 (104678383).
D-Mannose 1-phosphate <=> GDP-mannose. GTP + D-Mannose 1-phosphate <=> Diphosphate + GDP-mannose (R00885, EC 2.7.7.13). Catalysed by mannose-1-phosphate guanylyltransferase: GMPPA (104660065), GMPPB (104667304).
L-Galactose <=> L-Galactono-1,4-lactone. L-Galactose + NAD+ <=> L-Galactono-1,4-lactone + NADH + H+ (R07675, EC 1.1.1.122). Catalysed by D-threo-aldose 1-dehydrogenase: HSD17B14 (104666547).
L-Methionine <=> S-Adenosyl-L-methionine. Orthophosphate + Diphosphate + S-Adenosyl-L-methionine <=> ATP + L-Methionine + H2O (R00177, EC 2.5.1.6). Catalysed by S-adenosylmethionine synthetase: MAT1A (104662267), MAT2B (104665499), MAT2A (104677046).
L-Tryptophan <=> Tryptamine. L-Tryptophan <=> Tryptamine + CO2 (R00685, EC 4.1.1.105, 4.1.1.28). Catalysed by aromatic-L-amino-acid/L-tryptophan decarboxylase: DDC (104657651).
Amylose <=> Starch (R02110, EC 2.4.1.18). Catalysed by 1,4-alpha-glucan branching enzyme: GBE1 (104656452).
L-Aspartate <=> beta-Alanine. L-Aspartate <=> beta-Alanine + CO2 (R00489, EC 4.1.1.11, 4.1.1.15). Catalysed by glutamate decarboxylase: GAD1 (104673531), GAD2 (104679638); sulfinoalanine decarboxylase / aspartate 1-decarboxylase: GADL1 (104655081), CSAD (104670607).
dTDP-glucose <=> dTDP-4-oxo-6-deoxy-D-glucose. dTDP-glucose <=> dTDP-4-oxo-6-deoxy-D-glucose + H2O (R06513, EC 4.2.1.46). Catalysed by dTDP-glucose 4,6-dehydratase: TGDS (104658801).
Phenylpyruvate <=> L-Phenylalanine. L-Phenylalanine + 2-Oxoglutarate <=> Phenylpyruvate + L-Glutamate (R00694, EC 2.6.1.1, 2.6.1.5). Catalysed by tyrosine aminotransferase: TAT (104654756); aspartate aminotransferase, cytoplasmic: GOT1 (104656457), 104679652, GOT1L1 (115899716); aspartate aminotransferase, mitochondrial: GOT2 (104673993).
24-Methylenecholesterol <=> 24-epi-Campesterol. 24-Methylenecholesterol + NADPH + H+ <=> 24-epi-Campesterol + NADP+ (R11096, EC 1.3.1.-). Catalysed by Delta24-sterol reductase: DHCR24.
trans,trans-Farnesyl diphosphate <=> ditrans,polycis-Polyprenyl diphosphate. trans,trans-Farnesyl diphosphate + n Isopentenyl diphosphate <=> ditrans,polycis-Polyprenyl diphosphate + n Diphosphate (R05556, EC 2.5.1.87). Catalysed by ditrans,polycis-polyprenyl diphosphate synthase: DHDDS (104675752); dehydrodolichyl diphosphate syntase complex subunit NUS1: NUS1 (104654169).
trans,trans-Farnesyl diphosphate <=> all-trans-Decaprenyl diphosphate. trans,trans-Farnesyl diphosphate + 7 Isopentenyl diphosphate <=> all-trans-Decaprenyl diphosphate + 7 Diphosphate (R09249, EC 2.5.1.91). Catalysed by decaprenyl-diphosphate synthase subunit 1: PDSS1 (104676588); decaprenyl-diphosphate synthase subunit 2: PDSS2 (104663598).
trans,trans-Farnesyl diphosphate <=> S-Farnesyl protein. trans,trans-Farnesyl diphosphate + Protein-cysteine <=> S-Farnesyl protein + Diphosphate (R09844, EC 2.5.1.58). Catalysed by protein farnesyltransferase subunit beta: FNTB (104678437); protein farnesyltransferase/geranylgeranyltransferase type-1 subunit alpha: FNTA (104668310).
S-Farnesyl protein <=> Protein C-terminal S-farnesyl-L-cysteine. S-Farnesyl protein + H2O <=> Protein C-terminal S-farnesyl-L-cysteine + Peptide (R09845, EC 3.4.24.84). Catalysed by STE24 endopeptidase: ZMPSTE24 (104654890); intramembrane prenyl-peptidase: RCE1 (104664758).
Protein C-terminal S-farnesyl-L-cysteine <=> Protein C-terminal S-farnesyl-L-cysteine methyl ester. S-Adenosyl-L-methionine + Protein C-terminal S-farnesyl-L-cysteine <=> S-Adenosyl-L-homocysteine + Protein C-terminal S-farnesyl-L-cysteine methyl ester (R04496, EC 2.1.1.100). Catalysed by protein-S-isoprenylcysteine O-methyltransferase: ICMT (104657578).
Farnesylcysteine <=> 2-trans,6-trans-Farnesal. Farnesylcysteine + Oxygen + H2O <=> 2-trans,6-trans-Farnesal + L-Cysteine + Hydrogen peroxide (R09562, EC 1.8.3.5, 1.8.3.6). Catalysed by prenylcysteine oxidase / farnesylcysteine lyase: 104659273, PCYOX1 (104661318), PCYOX1L (104680766).
Lanosterol <=> 4,4-Dimethyl-5alpha-cholesta-8,14,24-trien-3beta-ol. Lanosterol + 6 Reduced ferredoxin + 6 H+ + 3 Oxygen <=> 4,4-Dimethyl-5alpha-cholesta-8,14,24-trien-3beta-ol + Formate + 6 Oxidized ferredoxin + 4 H2O (R12323, EC 1.14.15.36). Catalysed by sterol 14alpha-demethylase: 104654375.
Zymosterol <=> 5alpha-Cholest-8-en-3beta-ol. Zymosterol + NADPH + H+ <=> 5alpha-Cholest-8-en-3beta-ol + NADP+ (R07498, EC 1.3.1.72). Catalysed by Delta24-sterol reductase: DHCR24.
Acyl-carrier protein + Malonyl-CoA <=> Malonyl-[acyl-carrier protein]. Malonyl-CoA + Acyl-carrier protein <=> CoA + Malonyl-[acyl-carrier protein] (R01626, EC 2.3.1.39). Catalysed by [acyl-carrier-protein] S-malonyltransferase: MCAT (104668387).
Acetyl-CoA + Oxaloacetate <=> Citrate. ATP + Citrate + CoA <=> ADP + Orthophosphate + Acetyl-CoA + Oxaloacetate (R00352, EC 2.3.3.8). Catalysed by ATP citrate (pro-S)-lyase: ACLY (104680455), 115894939, 115894954.
Acetyl-CoA <=> Malonyl-CoA. ATP + Acetyl-CoA + HCO3- <=> ADP + Orthophosphate + Malonyl-CoA (R00742, EC 6.4.1.2). Catalysed by acetyl-CoA carboxylase / biotin carboxylase 2: ACACB (104660172); acetyl-CoA carboxylase / biotin carboxylase 1: ACACA (104672993).
Acetaldehyde <=> Acetate. Acetaldehyde + NAD+ + H2O <=> Acetate + NADH + H+ (R00710, EC 1.2.1.3). Catalysed by aldehyde dehydrogenase (NAD+): ALDH3A2 (104663275), ALDH1B1 (104667527), ALDH2 (104674556); aldehyde dehydrogenase family 9 member A1: ALDH9A1 (104670179); aldehyde dehydrogenase family 7 member A1: ALDH7A1 (104677423).
Acetate <=> Acetyl-CoA. ATP + Acetate + CoA <=> AMP + Diphosphate + Acetyl-CoA (R00235, EC 6.2.1.1). Catalysed by acetyl-CoA synthetase: ACSS1 (104661086), ACSS2 (104680516).
Propanoyl-CoA + Acetyl-CoA <=> 2-Methylacetoacetyl-CoA. Propanoyl-CoA + Acetyl-CoA <=> CoA + 2-Methylacetoacetyl-CoA (R00927, EC 2.3.1.16). Catalysed by acetyl-CoA acyltransferase 2: ACAA2; acetyl-CoA acyltransferase: HADHB; acetyl-CoA acyltransferase 1: ACAA1.
cis-beta-D-Glucosyl-2-hydroxycinnamate <=> cis-2-Hydroxycinnamate. cis-beta-D-Glucosyl-2-hydroxycinnamate + H2O <=> cis-2-Hydroxycinnamate + D-Glucose (R04998, EC 3.2.1.21). Catalysed by beta-glucosidase: 104673241.
Acetaldehyde <=> Acetate. Acetaldehyde + NADP+ + H2O <=> Acetate + NADPH + H+ (R00711, EC 1.2.1.5). Catalysed by aldehyde dehydrogenase (NAD(P)+): ALDH3A1 (104663273), ALDH3B1 (104664720), ALDH3B2 (104664722).
Very-long-chain acyl-CoA + Malonyl-CoA <=> Very-long-chain 3-oxoacyl-CoA. Very-long-chain acyl-CoA + Malonyl-CoA <=> Very-long-chain 3-oxoacyl-CoA + CO2 + CoA (R10825, EC 2.3.1.199). Catalysed by elongation of very long chain fatty acids protein 6: ELOVL6 (104682423); elongation of very long chain fatty acids protein 2: ELOVL2 (104657375); elongation of very long chain fatty acids protein 5: ELOVL5 (104662849); elongation of very long chain fatty acids protein 1: ELOVL1 (104669029); elongation of very long chain fatty acids protein 3: ELOVL3 (104656512); elongation of very long chain fatty acids protein 4: ELOVL4 (104682056); elongation of very long chain fatty acids protein 7: ELOVL7 (104681641).
Malonyl-CoA <=> Dodecanoyl-[acyl-carrier protein]. Malonyl-CoA + Acetyl-CoA <=> Dodecanoyl-[acyl-carrier protein] (R11671). Catalysed by [acyl-carrier-protein] S-malonyltransferase: MCAT.
4-Hydroxybenzoate + all-trans-Nonaprenyl diphosphate <=> 3-Nonaprenyl-4-hydroxybenzoate. all-trans-Nonaprenyl diphosphate + 4-Hydroxybenzoate <=> Diphosphate + 3-Nonaprenyl-4-hydroxybenzoate (R07273, EC 2.5.1.39). Catalysed by 4-hydroxybenzoate polyprenyltransferase: COQ2.
(9Z,12Z,15Z)-Octadecatrienoic acid <=> Stearidonic acid. (9Z,12Z,15Z)-Octadecatrienoic acid + Reduced acceptor + Oxygen <=> Stearidonic acid + Acceptor + 2 H2O (R07861, EC 1.14.19.-). Catalysed by acyl-CoA 6-desaturase (Delta-6 desaturase): FADS2 (104679373).
L-Aspartate <=> Oxaloacetate. L-Aspartate + 2-Oxoglutarate <=> Oxaloacetate + L-Glutamate (R00355, EC 2.6.1.1). Catalysed by aspartate aminotransferase, cytoplasmic: GOT1, 104679652, GOT1L1; aspartate aminotransferase, mitochondrial: GOT2.
Pyruvate <=> Phosphoenolpyruvate. ATP + Pyruvate <=> ADP + Phosphoenolpyruvate (R00200, EC 2.7.1.40). Catalysed by pyruvate kinase: PKM (104663550); pyruvate kinase isozymes R/L: PKLR (104659593).
Pyruvate <=> Acetyl-CoA. Pyruvate + CoA + NAD+ <=> Acetyl-CoA + CO2 + NADH + H+ (R00209, EC 1.2.1.104). Catalysed by pyruvate dehydrogenase E1 component subunit alpha: PDHA2 (104679850), PDHA1 (104682411); pyruvate dehydrogenase E1 component subunit beta: PDHB (104660196); dihydrolipoyl dehydrogenase: DLD; pyruvate dehydrogenase E2 component (dihydrolipoyllysine-residue acetyltransferase): DLAT (104677350).
